Biosynthesis of cofactors - Rippkaea orientalis PCC 8801 (part 1 of 2)
KEGG pathway cyp01240
Organism: Rippkaea orientalis PCC 8801 (Prokaryotes > Bacteria > Cyanobacteriota > Rippkaea)
Projected from a reference pathway through KEGG orthologs, so not all of it need apply to this organism.
Class: Pathway map

[Heme biosynthesis, plants and bacteria, glutamate => heme (module M00121, complete in this genome)]
(1) L-Glutamate => L-Glutamyl-tRNA(Glu). tRNA(Glu) + L-Glutamate + ATP <=> L-Glutamyl-tRNA(Glu) + Diphosphate + AMP (R05578, EC 6.1.1.17). Catalysed by glutamyl-tRNA synthetase: PCC8801_2309.
(2) L-Glutamyl-tRNA(Glu) => (S)-4-Amino-5-oxopentanoate. L-Glutamyl-tRNA(Glu) + NADPH + H+ <=> (S)-4-Amino-5-oxopentanoate + tRNA(Glu) + NADP+ (R04109, EC 1.2.1.70). Catalysed by glutamyl-tRNA reductase: PCC8801_3645.
(3) (S)-4-Amino-5-oxopentanoate => 5-Aminolevulinate. 5-Aminolevulinate <=> (S)-4-Amino-5-oxopentanoate (R02272, EC 5.4.3.8). Catalysed by glutamate-1-semialdehyde 2,1-aminomutase: PCC8801_2361.
(4) 5-Aminolevulinate => Porphobilinogen. 2 5-Aminolevulinate <=> Porphobilinogen + 2 H2O (R00036, EC 4.2.1.24). Catalysed by porphobilinogen synthase: PCC8801_0777, PCC8801_1560.
(5) Porphobilinogen => Hydroxymethylbilane. 4 Porphobilinogen + H2O <=> Hydroxymethylbilane + 4 Ammonia (R00084, EC 2.5.1.61). Catalysed by hydroxymethylbilane synthase: PCC8801_2007.
(6) Hydroxymethylbilane => Uroporphyrinogen III. Hydroxymethylbilane <=> Uroporphyrinogen III + H2O (R03165, EC 4.2.1.75). Catalysed by uroporphyrinogen III methyltransferase / synthase: PCC8801_1028.
(7) Uroporphyrinogen III => Coproporphyrinogen III. Uroporphyrinogen III <=> Coproporphyrinogen III + 4 CO2 (R03197, EC 4.1.1.37). Catalysed by uroporphyrinogen decarboxylase: PCC8801_2998.
(8) Coproporphyrinogen III => Protoporphyrinogen IX. Coproporphyrinogen III + Oxygen <=> Protoporphyrinogen IX + 2 CO2 + 2 H2O (R03220, EC 1.3.3.3). Catalysed by coproporphyrinogen III oxidase: PCC8801_1148. Alternatively: Coproporphyrinogen III + 2 S-Adenosyl-L-methionine <=> Protoporphyrinogen IX + 2 CO2 + 2 L-Methionine + 2 5'-Deoxyadenosine (R06895, EC 1.3.98.3). Catalysed by oxygen-independent coproporphyrinogen III oxidase: PCC8801_0102.
(9) Protoporphyrinogen IX => Protoporphyrin. Protoporphyrinogen IX + 3 Acceptor <=> Protoporphyrin + 3 Reduced acceptor (R12605, EC 1.3.99.-). Catalysed by protoporphyrinogen IX oxidase: PCC8801_0107.
(10) Protoporphyrin => Heme. Protoporphyrin + Fe2+ <=> Heme + 2 H+ (R00310, EC 4.98.1.1). Catalysed by protoporphyrin/coproporphyrin ferrochelatase: PCC8801_0320, PCC8801_1734.

[Phylloquinone biosynthesis, chorismate (+ phytyl-PP) => phylloquinol (module M00932, complete in this genome)]
(1) Chorismate <=> Isochorismate (R01717, EC 5.4.4.2). Catalysed by menaquinone-specific isochorismate synthase: PCC8801_1520.
(2) Isochorismate => 2-Succinyl-5-enolpyruvyl-6-hydroxy-3-cyclohexene-1-carboxylate. Isochorismate + 2-Oxoglutarate <=> 2-Succinyl-5-enolpyruvyl-6-hydroxy-3-cyclohexene-1-carboxylate + CO2 (R08165, EC 2.2.1.9). Catalysed by 2-succinyl-5-enolpyruvyl-6-hydroxy-3-cyclohexene-1-carboxylate synthase: PCC8801_1000.
(3) 2-Succinyl-5-enolpyruvyl-6-hydroxy-3-cyclohexene-1-carboxylate => (1R,6R)-6-Hydroxy-2-succinylcyclohexa-2,4-diene-1-carboxylate. 2-Succinyl-5-enolpyruvyl-6-hydroxy-3-cyclohexene-1-carboxylate <=> (1R,6R)-6-Hydroxy-2-succinylcyclohexa-2,4-diene-1-carboxylate + Pyruvate (R08166, EC 4.2.99.20). Catalysed by 2-succinyl-6-hydroxy-2,4-cyclohexadiene-1-carboxylate synthase: PCC8801_3284.
(4) (1R,6R)-6-Hydroxy-2-succinylcyclohexa-2,4-diene-1-carboxylate => 2-Succinylbenzoate. 2-Succinylbenzoate + H2O <=> (1R,6R)-6-Hydroxy-2-succinylcyclohexa-2,4-diene-1-carboxylate (R04031, EC 4.2.1.113). Catalysed by o-succinylbenzoate synthase: PCC8801_1207.
(5) 2-Succinylbenzoate => 2-Succinylbenzoyl-CoA. ATP + 2-Succinylbenzoate + CoA <=> AMP + Diphosphate + 2-Succinylbenzoyl-CoA (R04030, EC 6.2.1.26). Catalysed by o-succinylbenzoate---CoA ligase: PCC8801_1206.
(6) 2-Succinylbenzoyl-CoA => 1,4-Dihydroxy-2-naphthoyl-CoA. 2-Succinylbenzoyl-CoA <=> 1,4-Dihydroxy-2-naphthoyl-CoA + H2O (R07263, EC 4.1.3.36). Catalysed by naphthoate synthase: PCC8801_0257.
(7) 1,4-Dihydroxy-2-naphthoyl-CoA => 1,4-Dihydroxy-2-naphthoate. 1,4-Dihydroxy-2-naphthoyl-CoA + H2O <=> 1,4-Dihydroxy-2-naphthoate + CoA (R07262, EC 3.1.2.28). Catalysed by 1,4-dihydroxy-2-naphthoyl-CoA hydrolase: PCC8801_1849.
(8) 1,4-Dihydroxy-2-naphthoate => 2-Carboxy-1,4-naphthoquinone. Reaction R12254. No gene is listed for this step.
(9) 2-Carboxy-1,4-naphthoquinone + Phytyl diphosphate => 2-Phytyl-1,4-naphthoquinone. Phytyl diphosphate + 2-Carboxy-1,4-naphthoquinone <=> 2-Phytyl-1,4-naphthoquinone + Diphosphate + CO2 (R12255, EC 2.5.1.130). Catalysed by 2-carboxy-1,4-naphthoquinone phytyltransferase: PCC8801_1521.
(10) 2-Phytyl-1,4-naphthoquinone => Demethylphylloquinol. 2-Phytyl-1,4-naphthoquinone + NADPH + H+ <=> Demethylphylloquinol + NADP+ (R11061, EC 1.6.5.12). Catalysed by demethylphylloquinone reductase: PCC8801_0031, PCC8801_0681.
(11) Demethylphylloquinol => Phylloquinol. Demethylphylloquinol + S-Adenosyl-L-methionine <=> Phylloquinol + S-Adenosyl-L-homocysteine (R04994, EC 2.1.1.329). Catalysed by demethylphylloquinol methyltransferase: PCC8801_2496.

[Pyrimidine ribonucleotide biosynthesis, UMP => UDP/UTP,CDP/CTP (module M00052, complete in this genome)]
(1) UMP <=> UDP. ATP + UMP <=> ADP + UDP (R00158, EC 2.7.4.22). Catalysed by uridylate kinase: PCC8801_2559.
(2) UDP <=> UTP. ATP + UDP <=> ADP + UTP (R00156, EC 2.7.4.6). Catalysed by nucleoside-diphosphate kinase: PCC8801_2188.
(3) UTP => CTP. ATP + UTP + Ammonia <=> ADP + Orthophosphate + CTP (R00571, EC 6.3.4.2). Catalysed by CTP synthase: PCC8801_0546. Alternatively: ATP + UTP + L-Glutamine + H2O <=> ADP + Orthophosphate + CTP + L-Glutamate (R00573, EC 6.3.4.2). Catalysed by CTP synthase: PCC8801_0546.
(4) CTP <=> CDP. ATP + CDP <=> ADP + CTP (R00570, EC 2.7.4.6). Catalysed by nucleoside-diphosphate kinase: PCC8801_2188.

[NAD biosynthesis, aspartate => quinolinate => NAD (module M00115, complete in this genome)]
(1) L-Aspartate => Iminoaspartate. L-Aspartate + Oxygen <=> Iminoaspartate + Hydrogen peroxide (R00481, EC 1.4.3.16). Catalysed by L-aspartate oxidase: PCC8801_0695.
(2) Iminoaspartate => Quinolinate. Quinolinate + 2 H2O + Orthophosphate <=> Iminoaspartate + Glycerone phosphate (R04292, EC 2.5.1.72). Catalysed by quinolinate synthase: PCC8801_0787.
(3) Quinolinate => Nicotinate D-ribonucleotide. Nicotinate D-ribonucleotide + Diphosphate + CO2 <=> Quinolinate + 5-Phospho-alpha-D-ribose 1-diphosphate (R03348, EC 2.4.2.19). Catalysed by nicotinate-nucleotide pyrophosphorylase (carboxylating): PCC8801_4217.
(4) Nicotinate D-ribonucleotide => Deamino-NAD+. ATP + Nicotinate D-ribonucleotide <=> Diphosphate + Deamino-NAD+ (R03005, EC 2.7.7.18). Catalysed by nicotinate-nucleotide adenylyltransferase: PCC8801_0270.
(5) Deamino-NAD+ => NAD+. ATP + Deamino-NAD+ + L-Glutamine + H2O <=> AMP + Diphosphate + NAD+ + L-Glutamate (R00257, EC 6.3.5.1). Catalysed by NAD+ synthase (glutamine-hydrolysing): PCC8801_0268, PCC8801_3032.

[Coenzyme A biosynthesis, pantothenate => CoA (module M00120, complete in this genome)]
(1) Pantothenate => D-4'-Phosphopantothenate. ATP + Pantothenate <=> ADP + D-4'-Phosphopantothenate (R03018, EC 2.7.1.33). Catalysed by type III pantothenate kinase: PCC8801_3123.
(2) D-4'-Phosphopantothenate => (R)-4'-Phosphopantothenoyl-L-cysteine. CTP + D-4'-Phosphopantothenate + L-Cysteine <=> CMP + Diphosphate + (R)-4'-Phosphopantothenoyl-L-cysteine (R04231, EC 6.3.2.5). Catalysed by phosphopantothenoylcysteine decarboxylase / phosphopantothenate---cysteine ligase: PCC8801_3641.
(3) (R)-4'-Phosphopantothenoyl-L-cysteine => Pantetheine 4'-phosphate. (R)-4'-Phosphopantothenoyl-L-cysteine <=> Pantetheine 4'-phosphate + CO2 (R03269, EC 4.1.1.36). Catalysed by phosphopantothenoylcysteine decarboxylase / phosphopantothenate---cysteine ligase: PCC8801_3641.
(4) Pantetheine 4'-phosphate => Dephospho-CoA. ATP + Pantetheine 4'-phosphate <=> Diphosphate + Dephospho-CoA (R03035, EC 2.7.7.3). Catalysed by pantetheine-phosphate adenylyltransferase: PCC8801_0611.
(5) Dephospho-CoA => CoA. ATP + Dephospho-CoA <=> ADP + CoA (R00130, EC 2.7.1.24). Catalysed by dephospho-CoA kinase: PCC8801_2501.

[Molybdenum cofactor biosynthesis, GTP => molybdenum cofactor (module M00880, complete in this genome)]
(1) GTP => (8S)-3',8-Cyclo-7,8-dihydroguanosine 5'-triphosphate. GTP + S-Adenosyl-L-methionine + Reduced acceptor <=> (8S)-3',8-Cyclo-7,8-dihydroguanosine 5'-triphosphate + 5'-Deoxyadenosine + L-Methionine + Acceptor (R09394, EC 4.1.99.22). Catalysed by GTP 3',8-cyclase: PCC8801_1769.
(2) (8S)-3',8-Cyclo-7,8-dihydroguanosine 5'-triphosphate => Precursor Z. (8S)-3',8-Cyclo-7,8-dihydroguanosine 5'-triphosphate + H2O <=> Precursor Z + Diphosphate (R11372, EC 4.6.1.17). Catalysed by cyclic pyranopterin monophosphate synthase: PCC8801_3482.
(3) Precursor Z => Molybdopterin. Precursor Z + 2 Thiocarboxy-[sulfur-carrier protein] <=> Molybdopterin + 2 Sulfur-carrier protein (R09395, EC 2.8.1.12). Catalysed by molybdopterin synthase catalytic subunit: PCC8801_0772.
(4) Molybdopterin => Adenylated molybdopterin. ATP + Molybdopterin <=> Diphosphate + Adenylated molybdopterin (R09726, EC 2.7.7.75). Catalysed by molybdopterin adenylyltransferase: PCC8801_1210.
(5) Adenylated molybdopterin => Molybdoenzyme molybdenum cofactor. Adenylated molybdopterin + Molybdate <=> Molybdoenzyme molybdenum cofactor + AMP + H2O (R09735, EC 2.10.1.1). Catalysed by molybdopterin molybdotransferase: PCC8801_3584.

[Biotin biosynthesis, BioU pathway, pimeloyl-ACP/CoA => biotin (module M00950, complete in this genome)]
(1) Pimeloyl-[acyl-carrier protein] => 8-Amino-7-oxononanoate. Pimeloyl-[acyl-carrier protein] + L-Alanine <=> 8-Amino-7-oxononanoate + Acyl-carrier protein + CO2 (R10124, EC 2.3.1.47). Catalysed by 8-amino-7-oxononanoate synthase: PCC8801_0067.
(2) New starting compound: Pimeloyl-CoA => 8-Amino-7-oxononanoate. Pimeloyl-CoA + L-Alanine <=> 8-Amino-7-oxononanoate + CoA + CO2 (R03210, EC 2.3.1.47). Catalysed by 8-amino-7-oxononanoate synthase: PCC8801_0067.
(3) 8-Amino-7-oxononanoate => 8-Amino-7-(carboxyamino)nonanoate. 8-Amino-7-oxononanoate + Protein lysine + CO2 <=> 8-Amino-7-(carboxyamino)nonanoate + [Protein]-(S)-2-amino-6-oxohexanoate (R12935, EC 2.6.1.121). Catalysed by 8-amino-7-oxononanoate carboxylating dehydrogenase: PCC8801_2161.
(4) 8-Amino-7-(carboxyamino)nonanoate => Dethiobiotin. 8-Amino-7-(carboxyamino)nonanoate + ATP <=> Dethiobiotin + ADP + Orthophosphate (R12934, EC 6.3.3.3). Catalysed by dethiobiotin synthetase: PCC8801_2678.
(5) Dethiobiotin => Biotin. Dethiobiotin + Sulfur donor + 2 S-Adenosyl-L-methionine + 2 e- + 2 H+ <=> Biotin + 2 L-Methionine + 2 5'-Deoxyadenosine (R01078, EC 2.8.1.6). Catalysed by biotin synthase: PCC8801_0144.

[Adenine ribonucleotide biosynthesis, IMP => ADP,ATP (module M00049, complete in this genome)]
(1) IMP => N6-(1,2-Dicarboxyethyl)-AMP. GTP + IMP + L-Aspartate <=> GDP + Orthophosphate + N6-(1,2-Dicarboxyethyl)-AMP (R01135, EC 6.3.4.4). Catalysed by adenylosuccinate synthase: PCC8801_0706.
(2) N6-(1,2-Dicarboxyethyl)-AMP => AMP. N6-(1,2-Dicarboxyethyl)-AMP <=> Fumarate + AMP (R01083, EC 4.3.2.2). Catalysed by adenylosuccinate lyase: PCC8801_3530.
(3) AMP => ADP. ATP + AMP <=> 2 ADP (R00127, EC 2.7.4.3). Catalysed by adenylate kinase: PCC8801_0233.
(4) ADP => ATP. ATP + NDP <=> ADP + Nucleoside triphosphate (R00331, EC 2.7.4.6). Catalysed by nucleoside-diphosphate kinase: PCC8801_2188.

[Lipoic acid biosynthesis, plants and bacteria, octanoyl-ACP => dihydrolipoyl-E2/H (module M00881, complete in this genome)]
(1) Octanoyl-[acp] => [Lipoyl-carrier protein E2]-N6-octanoyl-L-lysine. Octanoyl-[acp] + Lipoyl-carrier protein E2 <=> [Lipoyl-carrier protein E2]-N6-octanoyl-L-lysine + Acyl-carrier protein (R12427, EC 2.3.1.181). Catalysed by lipoyl(octanoyl) transferase: PCC8801_2876.
(2) [Lipoyl-carrier protein E2]-N6-octanoyl-L-lysine => Enzyme N6-(dihydrolipoyl)lysine. [Lipoyl-carrier protein E2]-N6-octanoyl-L-lysine + [Fe-S] cluster scaffold protein carrying a [4Fe-4S]2+ cluster + 2 S-Adenosyl-L-methionine + 2 Reduced [2Fe-2S] ferredoxin + 8 H+ <=> Enzyme N6-(dihydrolipoyl)lysine + [Fe-S] cluster scaffold protein + 2 Hydrogen sulfide + 4 Fe2+ + 2 L-Methionine + 2 5'-Deoxyadenosine + 2 Oxidized [2Fe-2S] ferredoxin (R12423, EC 2.8.1.8). Catalysed by lipoyl synthase: PCC8801_2940, PCC8801_3569.
(3) From the substrate of step 1: Octanoyl-[acp] => [Glycine cleavage system H]-N6-octanoyl-L-lysine. Octanoyl-[acp] + Glycine cleavage system H <=> [Glycine cleavage system H]-N6-octanoyl-L-lysine + Acyl-carrier protein (R12428, EC 2.3.1.181). Catalysed by lipoyl(octanoyl) transferase: PCC8801_2876.
(4) [Glycine cleavage system H]-N6-octanoyl-L-lysine => Dihydrolipoylprotein. [Glycine cleavage system H]-N6-octanoyl-L-lysine + [Fe-S] cluster scaffold protein carrying a [4Fe-4S]2+ cluster + 2 S-Adenosyl-L-methionine + 2 Reduced [2Fe-2S] ferredoxin + 8 H+ <=> Dihydrolipoylprotein + [Fe-S] cluster scaffold protein + 2 Hydrogen sulfide + 4 Fe2+ + 2 L-Methionine + 2 5'-Deoxyadenosine + 2 Oxidized [2Fe-2S] ferredoxin (R12424, EC 2.8.1.8). Catalysed by lipoyl synthase: PCC8801_2940, PCC8801_3569.

[Cobalamin biosynthesis, anaerobic, uroporphyrinogen III => sirohydrochlorin => cobyrinate a,c-diamide (module M00924, partly present)]
(1) Uroporphyrinogen III => Precorrin 2. 2 S-Adenosyl-L-methionine + Uroporphyrinogen III <=> 2 S-Adenosyl-L-homocysteine + Precorrin 2 (R03194, EC 2.1.1.107). Catalysed by uroporphyrin-III C-methyltransferase: PCC8801_2286; uroporphyrinogen III methyltransferase / synthase: PCC8801_1028.
(2) Precorrin 2 => Sirohydrochlorin. Reaction R03947. No gene is listed for this step.
(3) Sirohydrochlorin => Cobalt-sirohydrochlorin. Sirohydrochlorin + Cobalt ion <=> Cobalt-sirohydrochlorin + 2 H+ (R05807, EC 4.99.1.3). Catalysed by sirohydrochlorin cobaltochelatase: PCC8801_2287, PCC8801_3840.
(4) Cobalt-sirohydrochlorin => Cobalt-factor III. Cobalt-sirohydrochlorin + S-Adenosyl-L-methionine <=> Cobalt-factor III + S-Adenosyl-L-homocysteine (R05808, EC 2.1.1.151). Catalysed by precorrin-2/cobalt-factor-2 C20-methyltransferase: PCC8801_3100.
(5) Cobalt-factor III => Cobalt-precorrin 4. S-Adenosyl-L-methionine + Cobalt-factor III + Reduced acceptor <=> S-Adenosyl-L-homocysteine + Cobalt-precorrin 4 + Acceptor (R11580, EC 2.1.1.272). Catalysed by cobalt-precorrin 5A hydrolase / cobalt-factor III methyltransferase / precorrin-3B C17-methyltransferase: PCC8801_3628.
(6) Cobalt-precorrin 4 => Cobalt-precorrin 5A. Cobalt-precorrin 4 + S-Adenosyl-L-methionine <=> Cobalt-precorrin 5A + S-Adenosyl-L-homocysteine (R05810, EC 2.1.1.271). Catalysed by precorrin-4/cobalt-precorrin-4 C11-methyltransferase: PCC8801_4243.
(7) Cobalt-precorrin 5A => Cobalt-precorrin 5B. Cobalt-precorrin 5A + H2O <=> Cobalt-precorrin 5B + Acetaldehyde (R07772, EC 3.7.1.12). Catalysed by cobalt-precorrin 5A hydrolase / cobalt-factor III methyltransferase / precorrin-3B C17-methyltransferase: PCC8801_3628.
(8) Cobalt-precorrin 5B => Cobalt-precorrin 6. Cobalt-precorrin 5B + S-Adenosyl-L-methionine <=> Cobalt-precorrin 6 + S-Adenosyl-L-homocysteine (R07773, EC 2.1.1.195). Catalysed by cobalt-precorrin-5B (C1)-methyltransferase: PCC8801_2363.
(9) Cobalt-precorrin 6 => Cobalt-dihydro-precorrin 6. Cobalt-precorrin 6 + NADH + H+ <=> Cobalt-dihydro-precorrin 6 + NAD+ (R05812, EC 1.3.1.106). Catalysed by precorrin-6A/cobalt-precorrin-6A reductase: PCC8801_4032.
(10) Cobalt-dihydro-precorrin 6 => Cobalt-precorrin 7. Cobalt-dihydro-precorrin 6 + S-Adenosyl-L-methionine <=> Cobalt-precorrin 7 + S-Adenosyl-L-homocysteine + CO2 (R07774, EC 2.1.1.196). Catalysed by precorrin-6B C5,15-methyltransferase / cobalt-precorrin-6B C5,C15-methyltransferase: PCC8801_1478; cobalt-precorrin-6B (C15)-methyltransferase: PCC8801_2154.
(11) Cobalt-precorrin 7 => Cobalt-precorrin 8. Cobalt-precorrin 7 + S-Adenosyl-L-methionine <=> Cobalt-precorrin 8 + S-Adenosyl-L-homocysteine (R07775, EC 2.1.1.289). Catalysed by precorrin-6B C5,15-methyltransferase / cobalt-precorrin-6B C5,C15-methyltransferase: PCC8801_1478.
(12) Cobalt-precorrin 8 <=> Cobyrinate (R05814, EC 5.4.99.60). Catalysed by precorrin-8X/cobalt-precorrin-8 methylmutase: PCC8801_1312, PCC8801_1477.
(13) Cobyrinate => Cob(II)yrinate a,c diamide. Cobyrinate + 2 L-Glutamine + 2 ATP + 2 H2O <=> Cob(II)yrinate a,c diamide + 2 L-Glutamate + 2 ADP + 2 Orthophosphate (R05815, EC 6.3.5.11). Catalysed by cobyrinic acid a,c-diamide synthase: PCC8801_0431.

[Cobalamin biosynthesis, aerobic, uroporphyrinogen III => precorrin 2 => cobyrinate a,c-diamide (module M00925, partly present)]
(1) Uroporphyrinogen III => Precorrin 2. Reaction R03194 (PCC8801_2286, PCC8801_1028), as in step 1 of module M00924.
(2) Precorrin 2 => Precorrin 3A. S-Adenosyl-L-methionine + Precorrin 2 <=> S-Adenosyl-L-homocysteine + Precorrin 3A + H+ (R03948, EC 2.1.1.130). Catalysed by precorrin-2/cobalt-factor-2 C20-methyltransferase: PCC8801_3100.
(3) Precorrin 3A => Precorrin 3B. Reaction R05217. No gene is listed for this step.
(4) Precorrin 3B => Precorrin 4. S-Adenosyl-L-methionine + Precorrin 3B <=> S-Adenosyl-L-homocysteine + Precorrin 4 (R05180, EC 2.1.1.131). Catalysed by cobalt-precorrin 5A hydrolase / cobalt-factor III methyltransferase / precorrin-3B C17-methyltransferase: PCC8801_3628.
(5) Precorrin 4 => Precorrin 5. S-Adenosyl-L-methionine + Precorrin 4 <=> S-Adenosyl-L-homocysteine + Precorrin 5 (R05181, EC 2.1.1.133). Catalysed by precorrin-4/cobalt-precorrin-4 C11-methyltransferase: PCC8801_4243.
(6) Precorrin 5 => Precorrin 6X. Reaction R05219. No gene is listed for this step.
(7) Precorrin 6X => Precorrin 6Y. Precorrin 6Y + NADP+ <=> Precorrin 6X + NADPH + H+ (R05150, EC 1.3.1.54). Catalysed by precorrin-6A/cobalt-precorrin-6A reductase: PCC8801_4032.
(8) Precorrin 6Y => Precorrin 8X. 2 S-Adenosyl-L-methionine + Precorrin 6Y <=> 2 S-Adenosyl-L-homocysteine + Precorrin 8X + CO2 (R05149, EC 2.1.1.132). Catalysed by precorrin-6B C5,15-methyltransferase / cobalt-precorrin-6B C5,C15-methyltransferase: PCC8801_1478.
(9) Precorrin 8X <=> Hydrogenobyrinate (R05177, EC 5.4.99.61). Catalysed by precorrin-8X/cobalt-precorrin-8 methylmutase: PCC8801_1312, PCC8801_1477.
(10) Hydrogenobyrinate => Hydrogenobyrinate a,c diamide. Hydrogenobyrinate + 2 L-Glutamine + 2 ATP + 2 H2O <=> Hydrogenobyrinate a,c diamide + 2 Orthophosphate + 2 L-Glutamate + 2 ADP (R05224, EC 6.3.5.9). Catalysed by cobyrinic acid a,c-diamide synthase: PCC8801_0431.
(11) Hydrogenobyrinate a,c diamide => Cob(II)yrinate a,c diamide. Hydrogenobyrinate a,c diamide + Cobalt ion + ATP + H2O <=> Cob(II)yrinate a,c diamide + Orthophosphate + ADP + H+ (R05227, EC 6.6.1.2). Catalysed by cobaltochelatase CobN: PCC8801_3301.

[Riboflavin biosynthesis, plants and bacteria, GTP => riboflavin/FMN/FAD (module M00125, partly present)]
(1) GTP => 2,5-Diamino-6-(5-phospho-D-ribosylamino)pyrimidin-4(3H)-one. GTP + 4 H2O <=> Formate + 2,5-Diamino-6-(5-phospho-D-ribosylamino)pyrimidin-4(3H)-one + 2 Orthophosphate (R00425, EC 3.5.4.25). Catalysed by 3,4-dihydroxy 2-butanone 4-phosphate synthase / GTP cyclohydrolase II: PCC8801_3439.
(2) 2,5-Diamino-6-(5-phospho-D-ribosylamino)pyrimidin-4(3H)-one => 5-Amino-6-(5'-phosphoribosylamino)uracil. 2,5-Diamino-6-(5-phospho-D-ribosylamino)pyrimidin-4(3H)-one + H2O <=> 5-Amino-6-(5'-phosphoribosylamino)uracil + Ammonia (R03459, EC 3.5.4.26). Catalysed by diaminohydroxyphosphoribosylaminopyrimidine deaminase / 5-amino-6-(5-phosphoribosylamino)uracil reductase: PCC8801_1230.
(3) 5-Amino-6-(5'-phosphoribosylamino)uracil => 5-Amino-6-(5'-phospho-D-ribitylamino)uracil. 5-Amino-6-(5'-phospho-D-ribitylamino)uracil + NADP+ <=> 5-Amino-6-(5'-phosphoribosylamino)uracil + NADPH + H+ (R03458, EC 1.1.1.193). Catalysed by diaminohydroxyphosphoribosylaminopyrimidine deaminase / 5-amino-6-(5-phosphoribosylamino)uracil reductase: PCC8801_1230.
(4) 5-Amino-6-(5'-phospho-D-ribitylamino)uracil => 5-Amino-6-(1-D-ribitylamino)uracil. Reaction R07280. No gene is listed for this step.
(5) New starting compound: D-Ribulose 5-phosphate => L-3,4-Dihydroxybutan-2-one 4-phosphate. D-Ribulose 5-phosphate <=> L-3,4-Dihydroxybutan-2-one 4-phosphate + Formate (R07281, EC 4.1.99.12). Catalysed by 3,4-dihydroxy 2-butanone 4-phosphate synthase / GTP cyclohydrolase II: PCC8801_3439.
(6) 5-Amino-6-(1-D-ribitylamino)uracil + L-3,4-Dihydroxybutan-2-one 4-phosphate => 6,7-Dimethyl-8-(D-ribityl)lumazine. 5-Amino-6-(1-D-ribitylamino)uracil + L-3,4-Dihydroxybutan-2-one 4-phosphate <=> 6,7-Dimethyl-8-(D-ribityl)lumazine + 2 H2O + Orthophosphate (R04457, EC 2.5.1.78). Catalysed by 6,7-dimethyl-8-ribityllumazine synthase: PCC8801_2472.
(7) 6,7-Dimethyl-8-(D-ribityl)lumazine => Riboflavin. 2 6,7-Dimethyl-8-(D-ribityl)lumazine <=> Riboflavin + 5-Amino-6-(1-D-ribitylamino)uracil (R00066, EC 2.5.1.9). Catalysed by riboflavin synthase: PCC8801_1220.
(8) Riboflavin => FMN. ATP + Riboflavin <=> ADP + FMN (R00549, EC 2.7.1.26). Catalysed by riboflavin kinase / FMN adenylyltransferase: PCC8801_2079.
(9) FMN => FAD. ATP + FMN <=> Diphosphate + FAD (R00161, EC 2.7.7.2). Catalysed by riboflavin kinase / FMN adenylyltransferase: PCC8801_2079.

[Cobalamin biosynthesis, cobyrinate a,c-diamide => cobalamin (module M00122, partly present)]
(1) Cob(II)yrinate a,c diamide => Adenosyl cobyrinate a,c diamide. 2 ATP + 2 Cob(II)yrinate a,c diamide + [Reduced NADPH---hemoprotein reductase] <=> 2 Triphosphate + 2 Adenosyl cobyrinate a,c diamide + [Oxidized NADPH---hemoprotein reductase] (R12184, EC 2.5.1.17). Catalysed by cob(I)alamin adenosyltransferase: PCC8801_2534.
(2) Adenosyl cobyrinate a,c diamide => Adenosyl cobyrinate hexaamide. Adenosyl cobyrinate a,c diamide + 4 L-Glutamine + 4 ATP + 4 H2O <=> Adenosyl cobyrinate hexaamide + 4 L-Glutamate + 4 Orthophosphate + 4 ADP (R05225, EC 6.3.5.10). Catalysed by adenosylcobyric acid synthase: PCC8801_1628.
(3) Adenosyl cobyrinate hexaamide => Adenosyl cobinamide. ATP + Adenosyl cobyrinate hexaamide + (R)-1-Aminopropan-2-ol <=> ADP + Orthophosphate + Adenosyl cobinamide (R07302, EC 6.3.1.10). Catalysed by adenosylcobinamide-phosphate synthase: PCC8801_3805.
(4) Adenosyl cobinamide => Adenosyl cobinamide phosphate. Adenosyl cobinamide + ATP <=> Adenosyl cobinamide phosphate + ADP (R05221, EC 2.7.1.156). Catalysed by adenosylcobinamide kinase / adenosylcobinamide-phosphate guanylyltransferase: PCC8801_1547. Alternatively: Adenosyl cobinamide + GTP <=> Adenosyl cobinamide phosphate + GDP (R06558, EC 2.7.1.156). Catalysed by adenosylcobinamide kinase / adenosylcobinamide-phosphate guanylyltransferase: PCC8801_1547.
